Rectum.out.p_ctg.gfa.seq.fa.len.circular.fa.192 (ParkinsonLab/ChickenGIT_modeling), a genome-scale metabolic model of an organism or community that the file does not name: subsystems with one or two reactions (part 1 of 2)

(aminomethyl)phosphonate degradation
- H2O + PPi → 2 Phosphate + H+ in the cytosol. diphosphate phosphohydrolase (EC 3.6.1.1), encoded by Rectum_out_p_ctg_gfa_seq_fa_len_circular_552171_553772.
- H2O + Triphosphate → PPi + Phosphate + H+ in the cytosol. Triphosphate phosphohydrolase (EC 3.6.1.1), encoded by Rectum_out_p_ctg_gfa_seq_fa_len_circular_552171_553772.

glyphosate degradation III
- H2O + PPi → 2 Phosphate + H+ in the cytosol. diphosphate phosphohydrolase (EC 3.6.1.1), encoded by Rectum_out_p_ctg_gfa_seq_fa_len_circular_552171_553772.
- H2O + Triphosphate → PPi + Phosphate + H+ in the cytosol. Triphosphate phosphohydrolase (EC 3.6.1.1), encoded by Rectum_out_p_ctg_gfa_seq_fa_len_circular_552171_553772.

PWY2B4Q-9
- H2O + ATP → Phosphate + H+ + ADP in the cytosol. ATP phosphohydrolase (protein-secreting) (EC 7.6.2.2, 3.6.3.44), encoded by Rectum_out_p_ctg_gfa_seq_fa_len_circular_368570_370312.

arsenate detoxification III (mycothiol)
- H2O + ATP → Phosphate + H+ + ADP in the cytosol. ATP phosphohydrolase (protein-secreting) (EC 7.6.2.2, 3.6.3.44), encoded by Rectum_out_p_ctg_gfa_seq_fa_len_circular_368570_370312.
- H2O [cytosol] + ATP [cytosol] + fe3 [extracellular space] → Phosphate [cytosol] + H+ [cytosol] + ADP [cytosol] + fe3 [cytosol]. ATP phosphohydrolase (ferric-ion-transporting) (EC 3.6.3.30, 7.2.2.e), encoded by Rectum_out_p_ctg_gfa_seq_fa_len_circular_167633_169819 or Rectum_out_p_ctg_gfa_seq_fa_len_circular_368537_370327.

pyrimidine deoxyribonucleotides de novo biosynthesis III
- H2O + ATP → Phosphate + H+ + ADP in the cytosol. ATP phosphohydrolase (protein-secreting) (EC 7.6.2.2, 3.6.3.44), encoded by Rectum_out_p_ctg_gfa_seq_fa_len_circular_368570_370312.

oleandomycin activation/inactivation
- H2O + ATP → Phosphate + H+ + ADP in the cytosol. ATP phosphohydrolase (protein-secreting) (EC 7.6.2.2, 3.6.3.44), encoded by Rectum_out_p_ctg_gfa_seq_fa_len_circular_368570_370312.
- H2O [cytosol] + ATP [cytosol] + Puromycin [cytosol] → Phosphate [cytosol] + H+ [cytosol] + ADP [cytosol] + Puromycin [extracellular space]. xenobiotic-transporting ATPase (EC 7.6.2.2, 3.6.3.44), encoded by Rectum_out_p_ctg_gfa_seq_fa_len_circular_368570_370312.

UTP and CTP dephosphorylation II
- H2O + ATP → Phosphate + H+ + ADP in the cytosol. ATP phosphohydrolase (protein-secreting) (EC 7.6.2.2, 3.6.3.44), encoded by Rectum_out_p_ctg_gfa_seq_fa_len_circular_368570_370312.

pyrimidine deoxyribonucleotides de novo biosynthesis I
- H2O + ATP → Phosphate + H+ + ADP in the cytosol. ATP phosphohydrolase (protein-secreting) (EC 7.6.2.2, 3.6.3.44), encoded by Rectum_out_p_ctg_gfa_seq_fa_len_circular_368570_370312.

UTP and CTP dephosphorylation I
- H2O + ATP → Phosphate + H+ + ADP in the cytosol. ATP phosphohydrolase (protein-secreting) (EC 7.6.2.2, 3.6.3.44), encoded by Rectum_out_p_ctg_gfa_seq_fa_len_circular_368570_370312.

pyrimidine deoxyribonucleotides biosynthesis from CTP
- H2O + ATP → Phosphate + H+ + ADP in the cytosol. ATP phosphohydrolase (protein-secreting) (EC 7.6.2.2, 3.6.3.44), encoded by Rectum_out_p_ctg_gfa_seq_fa_len_circular_368570_370312.

poly(ribitol phosphate) wall teichoic acid biosynthesis I (B. subtilis)
- H2O + ATP → Phosphate + H+ + ADP in the cytosol. ATP phosphohydrolase (protein-secreting) (EC 7.6.2.2, 3.6.3.44), encoded by Rectum_out_p_ctg_gfa_seq_fa_len_circular_368570_370312.
- UDP-N-acetylglucosamine + Undecaprenylphosphate ⇌ UMP + Undecaprenyl diphospho N-acetyl-glucosamine in the cytosol. UDP-N-acetyl-D-glucosamine:undecaprenyl-phosphate N-acetyl-D-glucosamine phosphotransferase (EC 2.7.8.33), encoded by Rectum_out_p_ctg_gfa_seq_fa_len_circular_17683_18546.

poly(ribitol phosphate) wall teichoic acid biosynthesis II (S. aureus)
- H2O + ATP → Phosphate + H+ + ADP in the cytosol. ATP phosphohydrolase (protein-secreting) (EC 7.6.2.2, 3.6.3.44), encoded by Rectum_out_p_ctg_gfa_seq_fa_len_circular_368570_370312.
- UDP-N-acetylglucosamine + Undecaprenylphosphate ⇌ UMP + Undecaprenyl diphospho N-acetyl-glucosamine in the cytosol. UDP-N-acetyl-D-glucosamine:undecaprenyl-phosphate N-acetyl-D-glucosamine phosphotransferase (EC 2.7.8.33), encoded by Rectum_out_p_ctg_gfa_seq_fa_len_circular_17683_18546.

poly(3-O-beta-D-glucopyranosyl-N-acetylgalactosamine 1-phosphate) wall teichoic acid biosynthesis
- H2O + ATP → Phosphate + H+ + ADP in the cytosol. ATP phosphohydrolase (protein-secreting) (EC 7.6.2.2, 3.6.3.44), encoded by Rectum_out_p_ctg_gfa_seq_fa_len_circular_368570_370312.
- UDP-N-acetylglucosamine + Undecaprenylphosphate ⇌ UMP + Undecaprenyl diphospho N-acetyl-glucosamine in the cytosol. UDP-N-acetyl-D-glucosamine:undecaprenyl-phosphate N-acetyl-D-glucosamine phosphotransferase (EC 2.7.8.33), encoded by Rectum_out_p_ctg_gfa_seq_fa_len_circular_17683_18546.

ATP biosynthesis
- H2O + ATP → Phosphate + H+ + ADP in the cytosol. ATP phosphohydrolase (protein-secreting) (EC 7.6.2.2, 3.6.3.44), encoded by Rectum_out_p_ctg_gfa_seq_fa_len_circular_368570_370312.

arsenate detoxification II
- H2O + ATP → Phosphate + H+ + ADP in the cytosol. ATP phosphohydrolase (protein-secreting) (EC 7.6.2.2, 3.6.3.44), encoded by Rectum_out_p_ctg_gfa_seq_fa_len_circular_368570_370312.
- H2O [cytosol] + ATP [cytosol] + fe3 [extracellular space] → Phosphate [cytosol] + H+ [cytosol] + ADP [cytosol] + fe3 [cytosol]. ATP phosphohydrolase (ferric-ion-transporting) (EC 3.6.3.30, 7.2.2.e), encoded by Rectum_out_p_ctg_gfa_seq_fa_len_circular_167633_169819 or Rectum_out_p_ctg_gfa_seq_fa_len_circular_368537_370327.

molybdenum cofactor biosynthesis
- H2O + ATP → Phosphate + H+ + ADP in the cytosol. ATP phosphohydrolase (protein-secreting) (EC 7.6.2.2, 3.6.3.44), encoded by Rectum_out_p_ctg_gfa_seq_fa_len_circular_368570_370312.
- H2O [cytosol] + ATP [cytosol] + Mn2+ [extracellular space] → Phosphate [cytosol] + H+ [cytosol] + ADP [cytosol] + Mn2+ [cytosol]. ABC-type manganese permease complex (EC 3.6.3.35, 3.A.1.15.-, 7.2.2.c), encoded by Rectum_out_p_ctg_gfa_seq_fa_len_circular_1099316_1096752 or Rectum_out_p_ctg_gfa_seq_fa_len_circular_736443_733849.

roxarsone degradation I
- H2O + ATP → Phosphate + H+ + ADP in the cytosol. ATP phosphohydrolase (protein-secreting) (EC 7.6.2.2, 3.6.3.44), encoded by Rectum_out_p_ctg_gfa_seq_fa_len_circular_368570_370312.
- H2O [cytosol] + ATP [cytosol] + fe3 [extracellular space] → Phosphate [cytosol] + H+ [cytosol] + ADP [cytosol] + fe3 [cytosol]. ATP phosphohydrolase (ferric-ion-transporting) (EC 3.6.3.30, 7.2.2.e), encoded by Rectum_out_p_ctg_gfa_seq_fa_len_circular_167633_169819 or Rectum_out_p_ctg_gfa_seq_fa_len_circular_368537_370327.

PWY-8421
- H2O + ATP → Phosphate + H+ + ADP in the cytosol. ATP phosphohydrolase (protein-secreting) (EC 7.6.2.2, 3.6.3.44), encoded by Rectum_out_p_ctg_gfa_seq_fa_len_circular_368570_370312.

PWY-8422
- H2O + ATP → Phosphate + H+ + ADP in the cytosol. ATP phosphohydrolase (protein-secreting) (EC 7.6.2.2, 3.6.3.44), encoded by Rectum_out_p_ctg_gfa_seq_fa_len_circular_368570_370312.

PWY-8423
- H2O + ATP → Phosphate + H+ + ADP in the cytosol. ATP phosphohydrolase (protein-secreting) (EC 7.6.2.2, 3.6.3.44), encoded by Rectum_out_p_ctg_gfa_seq_fa_len_circular_368570_370312.

poly(glycerol phosphate) wall teichoic acid biosynthesis
- H2O + ATP → Phosphate + H+ + ADP in the cytosol. ATP phosphohydrolase (protein-secreting) (EC 7.6.2.2, 3.6.3.44), encoded by Rectum_out_p_ctg_gfa_seq_fa_len_circular_368570_370312.
- UDP-N-acetylglucosamine + Undecaprenylphosphate ⇌ UMP + Undecaprenyl diphospho N-acetyl-glucosamine in the cytosol. UDP-N-acetyl-D-glucosamine:undecaprenyl-phosphate N-acetyl-D-glucosamine phosphotransferase (EC 2.7.8.33), encoded by Rectum_out_p_ctg_gfa_seq_fa_len_circular_17683_18546.

PI-ABC-TRANS
- H2O + ATP → Phosphate + H+ + ADP in the cytosol. ATP phosphohydrolase (protein-secreting) (EC 7.6.2.2, 3.6.3.44), encoded by Rectum_out_p_ctg_gfa_seq_fa_len_circular_368570_370312.
- H2O [cytosol] + ATP [cytosol] + Phosphate [extracellular space] → 2 Phosphate [cytosol] + H+ [cytosol] + ADP [cytosol]. phosphate-transporting ATPase (EC 3.6.3.27, 3.A.1.7.-, 7.3.2.1), encoded by Rectum_out_p_ctg_gfa_seq_fa_len_circular_53710_54705.

EXC-STARCH-N27
- H2O + ATP → Phosphate + H+ + ADP in the cytosol. ATP phosphohydrolase (protein-secreting) (EC 7.6.2.2, 3.6.3.44), encoded by Rectum_out_p_ctg_gfa_seq_fa_len_circular_368570_370312.

NA-F0F1ATPSYN
- H2O + ATP → Phosphate + H+ + ADP in the cytosol. ATP phosphohydrolase (protein-secreting) (EC 7.6.2.2, 3.6.3.44), encoded by Rectum_out_p_ctg_gfa_seq_fa_len_circular_368570_370312.

adenosine ribonucleotides de novo biosynthesis
- H+ + ATP + AMP ⇌ 2 ADP in the cytosol. ATP:AMP phosphotransferase (EC 2.7.4.3), encoded by Rectum_out_p_ctg_gfa_seq_fa_len_circular_76846_77487.
- H+ + ATP + dAMP ⇌ ADP + dADP in the cytosol. ATP:dAMP phosphotransferase (EC 2.7.4.3), encoded by Rectum_out_p_ctg_gfa_seq_fa_len_circular_76846_77487.

L-methionine degradation I (to L-homocysteine)
- H2O + ATP + L-Methionine → PPi + Phosphate + H+ + S-Adenosyl-L-methionine in the cytosol. ATP:L-methionine S-adenosyltransferase (EC 2.5.1.6, 2.4.2.13), encoded by Rectum_out_p_ctg_gfa_seq_fa_len_circular_899187_898177.
- H2O + ATP + Selenomethionine → PPi + Phosphate + H+ + Se-Adenosylselenomethionine in the cytosol. ATP:L-selenomethione S-adenosyltransferase (EC 2.5.1.6, 2.4.2.13), encoded by Rectum_out_p_ctg_gfa_seq_fa_len_circular_899187_898177.

S-adenosyl-L-methionine cycle II
- H2O + ATP + L-Methionine → PPi + Phosphate + H+ + S-Adenosyl-L-methionine in the cytosol. ATP:L-methionine S-adenosyltransferase (EC 2.5.1.6, 2.4.2.13), encoded by Rectum_out_p_ctg_gfa_seq_fa_len_circular_899187_898177.
- H2O + ATP + Selenomethionine → PPi + Phosphate + H+ + Se-Adenosylselenomethionine in the cytosol. ATP:L-selenomethione S-adenosyltransferase (EC 2.5.1.6, 2.4.2.13), encoded by Rectum_out_p_ctg_gfa_seq_fa_len_circular_899187_898177.

S-adenosyl-L-methionine salvage I
- H2O + ATP + L-Methionine → PPi + Phosphate + H+ + S-Adenosyl-L-methionine in the cytosol. ATP:L-methionine S-adenosyltransferase (EC 2.5.1.6, 2.4.2.13), encoded by Rectum_out_p_ctg_gfa_seq_fa_len_circular_899187_898177.
- H2O + ATP + Selenomethionine → PPi + Phosphate + H+ + Se-Adenosylselenomethionine in the cytosol. ATP:L-selenomethione S-adenosyltransferase (EC 2.5.1.6, 2.4.2.13), encoded by Rectum_out_p_ctg_gfa_seq_fa_len_circular_899187_898177.

S-adenosyl-L-methionine biosynthesis
- H2O + ATP + L-Methionine → PPi + Phosphate + H+ + S-Adenosyl-L-methionine in the cytosol. ATP:L-methionine S-adenosyltransferase (EC 2.5.1.6, 2.4.2.13), encoded by Rectum_out_p_ctg_gfa_seq_fa_len_circular_899187_898177.
- H2O + ATP + Selenomethionine → PPi + Phosphate + H+ + Se-Adenosylselenomethionine in the cytosol. ATP:L-selenomethione S-adenosyltransferase (EC 2.5.1.6, 2.4.2.13), encoded by Rectum_out_p_ctg_gfa_seq_fa_len_circular_899187_898177.

PWY-6151-GS
- H2O + ATP + L-Methionine → PPi + Phosphate + H+ + S-Adenosyl-L-methionine in the cytosol. ATP:L-methionine S-adenosyltransferase (EC 2.5.1.6, 2.4.2.13), encoded by Rectum_out_p_ctg_gfa_seq_fa_len_circular_899187_898177.
- H2O + ATP + Selenomethionine → PPi + Phosphate + H+ + Se-Adenosylselenomethionine in the cytosol. ATP:L-selenomethione S-adenosyltransferase (EC 2.5.1.6, 2.4.2.13), encoded by Rectum_out_p_ctg_gfa_seq_fa_len_circular_899187_898177.

SO4ASSIM-PWY2
- H2O + Adenosine 3-5-bisphosphate → Phosphate + AMP in the cytosol. Adenosine 3',5'-bisphosphate 3'-phosphohydrolase (EC 3.1.3.7), encoded by Rectum_out_p_ctg_gfa_seq_fa_len_circular_127006_127875.
- H2O + 3-phosphoadenylylsulfate → Phosphate + APS in the cytosol. 3'-Phospho-5'-adenylyl sulfate 3'-phosphohydrolase (EC 3.1.3.7), encoded by Rectum_out_p_ctg_gfa_seq_fa_len_circular_127006_127875.

NAD biosynthesis from 2-amino-3-carboxymuconate semialdehyde
- ATP + NH3 + Deamido-NAD → PPi + 2 H+ + AMP + NAD in the cytosol. deamido-NAD+:ammonia ligase (AMP-forming) (EC 6.3.5.1), encoded by Rectum_out_p_ctg_gfa_seq_fa_len_circular_1012199_1010292.
- H2O + ATP + Deamido-NAD + L-Glutamine → PPi + 2 H+ + AMP + NAD + L-Glutamate in the cytosol. Deamido-NAD+:L-glutamine amido-ligase (AMP-forming) (EC 6.3.5.1), encoded by Rectum_out_p_ctg_gfa_seq_fa_len_circular_1012199_1010292.

NAD salvage pathway II (PNC IV cycle)
- ATP + NH3 + Deamido-NAD → PPi + 2 H+ + AMP + NAD in the cytosol. deamido-NAD+:ammonia ligase (AMP-forming) (EC 6.3.5.1), encoded by Rectum_out_p_ctg_gfa_seq_fa_len_circular_1012199_1010292.
- H2O + ATP + Deamido-NAD + L-Glutamine → PPi + 2 H+ + AMP + NAD + L-Glutamate in the cytosol. Deamido-NAD+:L-glutamine amido-ligase (AMP-forming) (EC 6.3.5.1), encoded by Rectum_out_p_ctg_gfa_seq_fa_len_circular_1012199_1010292.

NAD de novo biosynthesis IV (anaerobic)
- ATP + NH3 + Deamido-NAD → PPi + 2 H+ + AMP + NAD in the cytosol. deamido-NAD+:ammonia ligase (AMP-forming) (EC 6.3.5.1), encoded by Rectum_out_p_ctg_gfa_seq_fa_len_circular_1012199_1010292.
- H2O + ATP + Deamido-NAD + L-Glutamine → PPi + 2 H+ + AMP + NAD + L-Glutamate in the cytosol. Deamido-NAD+:L-glutamine amido-ligase (AMP-forming) (EC 6.3.5.1), encoded by Rectum_out_p_ctg_gfa_seq_fa_len_circular_1012199_1010292.

NAD de novo biosynthesis III
- ATP + NH3 + Deamido-NAD → PPi + 2 H+ + AMP + NAD in the cytosol. deamido-NAD+:ammonia ligase (AMP-forming) (EC 6.3.5.1), encoded by Rectum_out_p_ctg_gfa_seq_fa_len_circular_1012199_1010292.
- H2O + ATP + Deamido-NAD + L-Glutamine → PPi + 2 H+ + AMP + NAD + L-Glutamate in the cytosol. Deamido-NAD+:L-glutamine amido-ligase (AMP-forming) (EC 6.3.5.1), encoded by Rectum_out_p_ctg_gfa_seq_fa_len_circular_1012199_1010292.

NAD de novo biosynthesis I (from aspartate)
- ATP + NH3 + Deamido-NAD → PPi + 2 H+ + AMP + NAD in the cytosol. deamido-NAD+:ammonia ligase (AMP-forming) (EC 6.3.5.1), encoded by Rectum_out_p_ctg_gfa_seq_fa_len_circular_1012199_1010292.
- H2O + ATP + Deamido-NAD + L-Glutamine → PPi + 2 H+ + AMP + NAD + L-Glutamate in the cytosol. Deamido-NAD+:L-glutamine amido-ligase (AMP-forming) (EC 6.3.5.1), encoded by Rectum_out_p_ctg_gfa_seq_fa_len_circular_1012199_1010292.

L-lactaldehyde degradation (aerobic)
- H2O + NAD + 2-Oxopropanal → 2 H+ + Pyruvate + NADH in the cytosol. Pyruvaldehyde:NAD+ oxidoreductase (EC 1.2.1.22), encoded by Rectum_out_p_ctg_gfa_seq_fa_len_circular_154177_155604.
- H2O + NAD + L-Lactaldehyde → 2 H+ + NADH + L-Lactate in the cytosol. (S)-lactaldehyde:NAD+ oxidoreductase (EC 1.2.1.21), encoded by Rectum_out_p_ctg_gfa_seq_fa_len_circular_154177_155604.

lactate biosynthesis (archaea)
- H2O + NAD + 2-Oxopropanal → 2 H+ + Pyruvate + NADH in the cytosol. Pyruvaldehyde:NAD+ oxidoreductase (EC 1.2.1.22), encoded by Rectum_out_p_ctg_gfa_seq_fa_len_circular_154177_155604.
- H2O + NAD + L-Lactaldehyde → 2 H+ + NADH + L-Lactate in the cytosol. (S)-lactaldehyde:NAD+ oxidoreductase (EC 1.2.1.21), encoded by Rectum_out_p_ctg_gfa_seq_fa_len_circular_154177_155604.

methylglyoxal degradation VII
- H2O + NAD + 2-Oxopropanal → 2 H+ + Pyruvate + NADH in the cytosol. Pyruvaldehyde:NAD+ oxidoreductase (EC 1.2.1.22), encoded by Rectum_out_p_ctg_gfa_seq_fa_len_circular_154177_155604.

L-rhamnose degradation II
- H2O + NAD + 2-Oxopropanal → 2 H+ + Pyruvate + NADH in the cytosol. Pyruvaldehyde:NAD+ oxidoreductase (EC 1.2.1.22), encoded by Rectum_out_p_ctg_gfa_seq_fa_len_circular_154177_155604.
- H2O + NAD + L-Lactaldehyde → 2 H+ + NADH + L-Lactate in the cytosol. (S)-lactaldehyde:NAD+ oxidoreductase (EC 1.2.1.21), encoded by Rectum_out_p_ctg_gfa_seq_fa_len_circular_154177_155604.

L-lysine fermentation to acetate and butanoate
- Phosphate + Acetyl-CoA ⇌ CoA + Acetylphosphate in the cytosol. acetyl-CoA:phosphate acetyltransferase (EC 2.3.1.8), encoded by Rectum_out_p_ctg_gfa_seq_fa_len_circular_1191268_1190279.
- ATP + Acetate ⇌ ADP + Acetylphosphate in the cytosol. ATP:acetate phosphotransferase (EC 2.7.2.1), encoded by Rectum_out_p_ctg_gfa_seq_fa_len_circular_122544_123725 or Rectum_out_p_ctg_gfa_seq_fa_len_circular_125769_126950.

gallate degradation III (anaerobic)
- Phosphate + Acetyl-CoA ⇌ CoA + Acetylphosphate in the cytosol. acetyl-CoA:phosphate acetyltransferase (EC 2.3.1.8), encoded by Rectum_out_p_ctg_gfa_seq_fa_len_circular_1191268_1190279.
- ATP + Acetate ⇌ ADP + Acetylphosphate in the cytosol. ATP:acetate phosphotransferase (EC 2.7.2.1), encoded by Rectum_out_p_ctg_gfa_seq_fa_len_circular_122544_123725 or Rectum_out_p_ctg_gfa_seq_fa_len_circular_125769_126950.

acetate and ATP formation from acetyl-CoA I
- Phosphate + Acetyl-CoA ⇌ CoA + Acetylphosphate in the cytosol. acetyl-CoA:phosphate acetyltransferase (EC 2.3.1.8), encoded by Rectum_out_p_ctg_gfa_seq_fa_len_circular_1191268_1190279.
- ATP + Acetate ⇌ ADP + Acetylphosphate in the cytosol. ATP:acetate phosphotransferase (EC 2.7.2.1), encoded by Rectum_out_p_ctg_gfa_seq_fa_len_circular_122544_123725 or Rectum_out_p_ctg_gfa_seq_fa_len_circular_125769_126950.

sulfoacetaldehyde degradation I
- Phosphate + Acetyl-CoA ⇌ CoA + Acetylphosphate in the cytosol. acetyl-CoA:phosphate acetyltransferase (EC 2.3.1.8), encoded by Rectum_out_p_ctg_gfa_seq_fa_len_circular_1191268_1190279.

pyruvate fermentation to acetate II
- Phosphate + Acetyl-CoA ⇌ CoA + Acetylphosphate in the cytosol. acetyl-CoA:phosphate acetyltransferase (EC 2.3.1.8), encoded by Rectum_out_p_ctg_gfa_seq_fa_len_circular_1191268_1190279.
- ATP + Acetate ⇌ ADP + Acetylphosphate in the cytosol. ATP:acetate phosphotransferase (EC 2.7.2.1), encoded by Rectum_out_p_ctg_gfa_seq_fa_len_circular_122544_123725 or Rectum_out_p_ctg_gfa_seq_fa_len_circular_125769_126950.

sulfolactate degradation II
- Phosphate + Acetyl-CoA ⇌ CoA + Acetylphosphate in the cytosol. acetyl-CoA:phosphate acetyltransferase (EC 2.3.1.8), encoded by Rectum_out_p_ctg_gfa_seq_fa_len_circular_1191268_1190279.

ammonia assimilation cycle III
- H2O + L-Glutamine → NH3 + L-Glutamate in the cytosol. L-Glutamine amidohydrolase (EC 3.5.1.38, 3.5.1.2), no gene assigned.
- H2O + D-Glutamine → NH3 + D-Glutamate in the cytosol. D-Glutamine amidohydrolase (EC 3.5.1.38, 3.5.1.2), no gene assigned.

L-glutamine degradation I
- H2O + L-Glutamine → NH3 + L-Glutamate in the cytosol. L-Glutamine amidohydrolase (EC 3.5.1.38, 3.5.1.2), no gene assigned.
- H2O + D-Glutamine → NH3 + D-Glutamate in the cytosol. D-Glutamine amidohydrolase (EC 3.5.1.38, 3.5.1.2), no gene assigned.

L-glutamate biosynthesis I
- H2O + L-Glutamine → NH3 + L-Glutamate in the cytosol. L-Glutamine amidohydrolase (EC 3.5.1.38, 3.5.1.2), no gene assigned.
- H2O + D-Glutamine → NH3 + D-Glutamate in the cytosol. D-Glutamine amidohydrolase (EC 3.5.1.38, 3.5.1.2), no gene assigned.

trans-4-hydroxy-L-proline degradation II
- H2O + NADP + 2,5-Dioxopentanoate ⇌ 2 H+ + NADPH + 2-Oxoglutarate in the cytosol. 2,5-dioxopentanoate:NADP+ 5-oxidoreductase (EC 1.2.1.26), encoded by Rectum_out_p_ctg_gfa_seq_fa_len_circular_154177_155604.

L-arabinose degradation III
- H2O + NADP + 2,5-Dioxopentanoate ⇌ 2 H+ + NADPH + 2-Oxoglutarate in the cytosol. 2,5-dioxopentanoate:NADP+ 5-oxidoreductase (EC 1.2.1.26), encoded by Rectum_out_p_ctg_gfa_seq_fa_len_circular_154177_155604.

D-galacturonate degradation II
- H2O + NADP + 2,5-Dioxopentanoate ⇌ 2 H+ + NADPH + 2-Oxoglutarate in the cytosol. 2,5-dioxopentanoate:NADP+ 5-oxidoreductase (EC 1.2.1.26), encoded by Rectum_out_p_ctg_gfa_seq_fa_len_circular_154177_155604.

D-galactarate degradation II
- H2O + NADP + 2,5-Dioxopentanoate ⇌ 2 H+ + NADPH + 2-Oxoglutarate in the cytosol. 2,5-dioxopentanoate:NADP+ 5-oxidoreductase (EC 1.2.1.26), encoded by Rectum_out_p_ctg_gfa_seq_fa_len_circular_154177_155604.

D-glucarate degradation II
- H2O + NADP + 2,5-Dioxopentanoate ⇌ 2 H+ + NADPH + 2-Oxoglutarate in the cytosol. 2,5-dioxopentanoate:NADP+ 5-oxidoreductase (EC 1.2.1.26), encoded by Rectum_out_p_ctg_gfa_seq_fa_len_circular_154177_155604.

D-glucuronate degradation II
- H2O + NADP + 2,5-Dioxopentanoate ⇌ 2 H+ + NADPH + 2-Oxoglutarate in the cytosol. 2,5-dioxopentanoate:NADP+ 5-oxidoreductase (EC 1.2.1.26), encoded by Rectum_out_p_ctg_gfa_seq_fa_len_circular_154177_155604.

L-lyxonate degradation
- H2O + NADP + 2,5-Dioxopentanoate ⇌ 2 H+ + NADPH + 2-Oxoglutarate in the cytosol. 2,5-dioxopentanoate:NADP+ 5-oxidoreductase (EC 1.2.1.26), encoded by Rectum_out_p_ctg_gfa_seq_fa_len_circular_154177_155604.

D-xylose degradation V
- H2O + NADP + 2,5-Dioxopentanoate ⇌ 2 H+ + NADPH + 2-Oxoglutarate in the cytosol. 2,5-dioxopentanoate:NADP+ 5-oxidoreductase (EC 1.2.1.26), encoded by Rectum_out_p_ctg_gfa_seq_fa_len_circular_154177_155604.

oxalate degradation IV
- 2 H+ + O2 + Oxalate → 2 CO2 + H2O2 in the cytosol. oxalate:oxygen oxidoreductase (EC 1.2.3.4), encoded by Rectum_out_p_ctg_gfa_seq_fa_len_circular_521706_523436.

purine nucleobases degradation I (anaerobic)
- ATP + Acetate ⇌ ADP + Acetylphosphate in the cytosol. ATP:acetate phosphotransferase (EC 2.7.2.1), encoded by Rectum_out_p_ctg_gfa_seq_fa_len_circular_122544_123725 or Rectum_out_p_ctg_gfa_seq_fa_len_circular_125769_126950.

glycine degradation (Stickland reaction)
- ATP + Acetate ⇌ ADP + Acetylphosphate in the cytosol. ATP:acetate phosphotransferase (EC 2.7.2.1), encoded by Rectum_out_p_ctg_gfa_seq_fa_len_circular_122544_123725 or Rectum_out_p_ctg_gfa_seq_fa_len_circular_125769_126950.

guanosine ribonucleotides de novo biosynthesis
- H+ + ATP + GMP ⇌ ADP + GDP in the cytosol. ATP:GMP phosphotransferase (EC 2.7.4.8), encoded by Rectum_out_p_ctg_gfa_seq_fa_len_circular_659135_659719.
- H+ + ATP + dGMP ⇌ ADP + dGDP in the cytosol. ATP:(d)GMP phosphotransferase (EC 2.7.4.8), encoded by Rectum_out_p_ctg_gfa_seq_fa_len_circular_659135_659719.

glycine biosynthesis III
- L-Alanine + Glyoxalate → Pyruvate + Glycine in the cytosol. L-Alanine:glyoxylate aminotransferase (EC 2.6.1.44), encoded by Rectum_out_p_ctg_gfa_seq_fa_len_circular_112948_114057.

UDP-N-acetyl-D-galactosamine biosynthesis I
- UDP-N-acetylglucosamine ⇌ UDP-N-acetyl-D-galactosamine in the cytosol. UDP-N-acetyl-D-glucosamine 4-epimerase (EC 5.1.3.7), encoded by Rectum_out_p_ctg_gfa_seq_fa_len_circular_233521_234513.

teichuronic acid biosynthesis (B. subtilis 168)
- UDP-N-acetylglucosamine ⇌ UDP-N-acetyl-D-galactosamine in the cytosol. UDP-N-acetyl-D-glucosamine 4-epimerase (EC 5.1.3.7), encoded by Rectum_out_p_ctg_gfa_seq_fa_len_circular_233521_234513.

CMP phosphorylation
- H+ + ATP + CMP → ADP + CDP in the cytosol. ATP:CMP phosphotransferase (EC 2.7.4.22, 2.7.4.14, 2.7.4.5), encoded by Rectum_out_p_ctg_gfa_seq_fa_len_circular_875074_875763.
- H+ + ATP + dCMP ⇌ ADP + dCDP in the cytosol. ATP:dCMP phosphotransferase (EC 2.7.4.22, 2.7.4.14, 2.7.4.5), encoded by Rectum_out_p_ctg_gfa_seq_fa_len_circular_875074_875763.

formaldehyde oxidation IV (thiol-independent)
- H2O + NAD + Formaldehyde → 2 H+ + NADH + Formate in the cytosol. Formaldehyde:NAD+ oxidoreductase (EC 1.2.1.46), encoded by Rectum_out_p_ctg_gfa_seq_fa_len_circular_154159_155595.

1,2-dichloroethane degradation
- H2O + NADP + Acetaldehyde → 2 H+ + Acetate + NADPH in the cytosol. Acetaldehyde:NADP+ oxidoreductase (EC 1.2.1.4), encoded by Rectum_out_p_ctg_gfa_seq_fa_len_circular_154135_155592.
- H2O + NADP + 6-Oxohexanoate ⇌ 2 H+ + NADPH + Adipate in the cytosol. 6-Oxohexanoate:NADP oxidoreductase (EC 1.2.1.63), encoded by Rectum_out_p_ctg_gfa_seq_fa_len_circular_154177_155604.

L-carnitine degradation III
- H2O + NADP + Acetaldehyde → 2 H+ + Acetate + NADPH in the cytosol. Acetaldehyde:NADP+ oxidoreductase (EC 1.2.1.4), encoded by Rectum_out_p_ctg_gfa_seq_fa_len_circular_154135_155592.
- H2O + NADP + 6-Oxohexanoate ⇌ 2 H+ + NADPH + Adipate in the cytosol. 6-Oxohexanoate:NADP oxidoreductase (EC 1.2.1.63), encoded by Rectum_out_p_ctg_gfa_seq_fa_len_circular_154177_155604.

4-aminobutanoate degradation I
- H2O + NAD + 4-Oxobutanoate → 2 H+ + NADH + Succinate in the cytosol. Succinate-semialdehyde:NAD+ oxidoreductase (EC 1.2.1.24), encoded by Rectum_out_p_ctg_gfa_seq_fa_len_circular_154177_155604.

N-methylpyrrolidone degradation
- H2O + NAD + 4-Oxobutanoate → 2 H+ + NADH + Succinate in the cytosol. Succinate-semialdehyde:NAD+ oxidoreductase (EC 1.2.1.24), encoded by Rectum_out_p_ctg_gfa_seq_fa_len_circular_154177_155604.

4-hydroxyphenylacetate degradation
- H2O + NADP + 4-Oxobutanoate → 2 H+ + NADPH + Succinate in the cytosol. Succinate-semialdehyde:NADP+ oxidoreductase (EC 1.2.1.79), encoded by Rectum_out_p_ctg_gfa_seq_fa_len_circular_154177_155604.
- H2O + NAD + 5-Carboxymethyl-2-hydroxymuconic semialdehyde ⇌ 2 H+ + NADH + 5-Carboxymethyl-2-hydroxymuconate in the cytosol. 5-carboxymethyl-2-hydroxymuconic-semialdehyde:NAD+ oxidoreductase (EC 1.2.1.60), encoded by Rectum_out_p_ctg_gfa_seq_fa_len_circular_154168_155586.

TCA cycle IV (2-oxoglutarate decarboxylase)
- H2O + NADP + 4-Oxobutanoate → 2 H+ + NADPH + Succinate in the cytosol. Succinate-semialdehyde:NADP+ oxidoreductase (EC 1.2.1.79), encoded by Rectum_out_p_ctg_gfa_seq_fa_len_circular_154177_155604.

nicotine degradation I (pyridine pathway)
- H2O + NADP + 4-Oxobutanoate → 2 H+ + NADPH + Succinate in the cytosol. Succinate-semialdehyde:NADP+ oxidoreductase (EC 1.2.1.79), encoded by Rectum_out_p_ctg_gfa_seq_fa_len_circular_154177_155604.

4-aminobutanoate degradation II
- H2O + NADP + 4-Oxobutanoate → 2 H+ + NADPH + Succinate in the cytosol. Succinate-semialdehyde:NADP+ oxidoreductase (EC 1.2.1.79), encoded by Rectum_out_p_ctg_gfa_seq_fa_len_circular_154177_155604.

nicotine degradation II (pyrrolidine pathway)
- H2O + NADP + 4-Oxobutanoate → 2 H+ + NADPH + Succinate in the cytosol. Succinate-semialdehyde:NADP+ oxidoreductase (EC 1.2.1.79), encoded by Rectum_out_p_ctg_gfa_seq_fa_len_circular_154177_155604.

3-hydroxypropanoate cycle
- CoA + NADP + 3-Oxopropanoate ⇌ H+ + NADPH + Malonyl-CoA in the cytosol. 3-oxopropanoate:NADP+ oxidoreductase (CoA-malonylating) (EC 1.2.1.18), encoded by Rectum_out_p_ctg_gfa_seq_fa_len_circular_154168_155586.

glyoxylate assimilation
- CoA + NADP + 3-Oxopropanoate ⇌ H+ + NADPH + Malonyl-CoA in the cytosol. 3-oxopropanoate:NADP+ oxidoreductase (CoA-malonylating) (EC 1.2.1.18), encoded by Rectum_out_p_ctg_gfa_seq_fa_len_circular_154168_155586.

L-threonine degradation I
- Phosphate + Propionyl-CoA ⇌ CoA + Propionyl phosphate in the cytosol. propanoyl-CoA:phosphate propanoyltransferase (EC 2.3.1.222), encoded by Rectum_out_p_ctg_gfa_seq_fa_len_circular_1191268_1190279.
- H+ + ATP + Isobutyrate ⇌ ADP + 2-Methylpropionyl phosphate in the cytosol. ATP:branched-chain-fatty-acid 1-phosphotransferase (EC 2.7.2.7, 2.7.2.1, 2.7.2.15, 2.7.2.14), encoded by Rectum_out_p_ctg_gfa_seq_fa_len_circular_122544_123725 or Rectum_out_p_ctg_gfa_seq_fa_len_circular_125760_126950.

reductive acetyl coenzyme A pathway I (homoacetogenic bacteria)
- ATP + Formate + Tetrahydrofolate → Phosphate + ADP + 10-Formyltetrahydrofolate in the cytosol. Formate:tetrahydrofolate ligase (ADP-forming) (EC 6.3.4.3), encoded by Rectum_out_p_ctg_gfa_seq_fa_len_circular_1229668_1228079.

formate assimilation into 5,10-methylenetetrahydrofolate
- ATP + Formate + Tetrahydrofolate → Phosphate + ADP + 10-Formyltetrahydrofolate in the cytosol. Formate:tetrahydrofolate ligase (ADP-forming) (EC 6.3.4.3), encoded by Rectum_out_p_ctg_gfa_seq_fa_len_circular_1229668_1228079.

folate polyglutamylation
- ATP + Formate + Tetrahydrofolate → Phosphate + ADP + 10-Formyltetrahydrofolate in the cytosol. Formate:tetrahydrofolate ligase (ADP-forming) (EC 6.3.4.3), encoded by Rectum_out_p_ctg_gfa_seq_fa_len_circular_1229668_1228079.

folate transformations I
- ATP + Formate + Tetrahydrofolate → Phosphate + ADP + 10-Formyltetrahydrofolate in the cytosol. Formate:tetrahydrofolate ligase (ADP-forming) (EC 6.3.4.3), encoded by Rectum_out_p_ctg_gfa_seq_fa_len_circular_1229668_1228079.

LWP-GS
- ATP + Formate + Tetrahydrofolate → Phosphate + ADP + 10-Formyltetrahydrofolate in the cytosol. Formate:tetrahydrofolate ligase (ADP-forming) (EC 6.3.4.3), encoded by Rectum_out_p_ctg_gfa_seq_fa_len_circular_1229668_1228079.

glycerol degradation V
- NAD + Glycerol ⇌ H+ + NADH + Glycerone in the cytosol. glycerol:NAD+ 2-oxidoreductase (EC 1.1.1.6), encoded by Rectum_out_p_ctg_gfa_seq_fa_len_circular_151793_152941.

glycerol degradation II
- NAD + Glycerol ⇌ H+ + NADH + Glycerone in the cytosol. glycerol:NAD+ 2-oxidoreductase (EC 1.1.1.6), encoded by Rectum_out_p_ctg_gfa_seq_fa_len_circular_151793_152941.

galactitol degradation
- D-Tagatose 1,6-biphosphate ⇌ Glyceraldehyde3-phosphate + Glycerone-phosphate in the cytosol. D-tagatose 1,6-bisphosphate D-glyceraldehyde-3-phosphate-lyase (glycerone-phosphate-forming) (EC 4.1.2.40), encoded by Rectum_out_p_ctg_gfa_seq_fa_len_circular_11174_12004.

lactose and galactose degradation I
- D-Tagatose 1,6-biphosphate ⇌ Glyceraldehyde3-phosphate + Glycerone-phosphate in the cytosol. D-tagatose 1,6-bisphosphate D-glyceraldehyde-3-phosphate-lyase (glycerone-phosphate-forming) (EC 4.1.2.40), encoded by Rectum_out_p_ctg_gfa_seq_fa_len_circular_11174_12004.

N-acetyl-D-galactosamine degradation
- D-Tagatose 1,6-biphosphate ⇌ Glyceraldehyde3-phosphate + Glycerone-phosphate in the cytosol. D-tagatose 1,6-bisphosphate D-glyceraldehyde-3-phosphate-lyase (glycerone-phosphate-forming) (EC 4.1.2.40), encoded by Rectum_out_p_ctg_gfa_seq_fa_len_circular_11174_12004.

D-galactosamine and N-acetyl-D-galactosamine degradation
- D-Tagatose 1,6-biphosphate ⇌ Glyceraldehyde3-phosphate + Glycerone-phosphate in the cytosol. D-tagatose 1,6-bisphosphate D-glyceraldehyde-3-phosphate-lyase (glycerone-phosphate-forming) (EC 4.1.2.40), encoded by Rectum_out_p_ctg_gfa_seq_fa_len_circular_11174_12004.

D-tagatose degradation
- D-Tagatose 1,6-biphosphate ⇌ Glyceraldehyde3-phosphate + Glycerone-phosphate in the cytosol. D-tagatose 1,6-bisphosphate D-glyceraldehyde-3-phosphate-lyase (glycerone-phosphate-forming) (EC 4.1.2.40), encoded by Rectum_out_p_ctg_gfa_seq_fa_len_circular_11174_12004.

pyrimidine ribonucleosides salvage II
- H2O + Uridine ⇌ Uracil + D-Ribose in the cytosol. Uridine ribohydrolase (EC 3.2.2.3), encoded by Rectum_out_p_ctg_gfa_seq_fa_len_circular_521706_523436.
- H2O + Uridine ⇌ Uracil + beta-D-Ribofuranose in the cytosol. Uridine ribohydrolase (EC 3.2.2.3), encoded by Rectum_out_p_ctg_gfa_seq_fa_len_circular_521706_523436.

pyrimidine ribonucleosides salvage III
- H2O + Uridine ⇌ Uracil + D-Ribose in the cytosol. Uridine ribohydrolase (EC 3.2.2.3), encoded by Rectum_out_p_ctg_gfa_seq_fa_len_circular_521706_523436.
- H2O + Uridine ⇌ Uracil + beta-D-Ribofuranose in the cytosol. Uridine ribohydrolase (EC 3.2.2.3), encoded by Rectum_out_p_ctg_gfa_seq_fa_len_circular_521706_523436.

4-hydroxymandelate degradation
- H2O + NAD + p-Hydroxybenzaldehyde ⇌ 2 H+ + NADH + 4-Hydroxybenzoate in the cytosol. 4-hydroxybenzaldehyde:NAD+ oxidoreductase (EC 1.2.1.28), encoded by Rectum_out_p_ctg_gfa_seq_fa_len_circular_154177_155604.
- H2O + NAD + 3-Hydroxybenzaldehyde ⇌ 2 H+ + NADH + 3-Hydroxybenzoate in the cytosol. 3-hydroxybenzaldehyde:NAD+ oxidoreductase (EC 1.2.1.28), encoded by Rectum_out_p_ctg_gfa_seq_fa_len_circular_154177_155604.

D-arabinose degradation I
- H2O + NAD + Glycolaldehyde ⇌ 2 H+ + NADH + Glycolate in the cytosol. glycolaldehyde:NAD+ oxidoreductase (EC 1.2.1.21), encoded by Rectum_out_p_ctg_gfa_seq_fa_len_circular_154177_155604.
- H2O + NAD + L-Lactaldehyde → 2 H+ + NADH + L-Lactate in the cytosol. (S)-lactaldehyde:NAD+ oxidoreductase (EC 1.2.1.21), encoded by Rectum_out_p_ctg_gfa_seq_fa_len_circular_154177_155604.

aminopropanol phosphate biosynthesis II
- NAD + L-Threonine → H+ + NADH + L-2-Amino-acetoacetate in the cytosol. L-Threonine:NAD+ oxidoreductase (EC 1.1.1.103), encoded by Rectum_out_p_ctg_gfa_seq_fa_len_circular_151793_152941.

L-threonine degradation III (to methylglyoxal)
- NAD + L-Threonine → H+ + NADH + L-2-Amino-acetoacetate in the cytosol. L-Threonine:NAD+ oxidoreductase (EC 1.1.1.103), encoded by Rectum_out_p_ctg_gfa_seq_fa_len_circular_151793_152941.

L-threonine degradation II
- NAD + L-Threonine → H+ + NADH + L-2-Amino-acetoacetate in the cytosol. L-Threonine:NAD+ oxidoreductase (EC 1.1.1.103), encoded by Rectum_out_p_ctg_gfa_seq_fa_len_circular_151793_152941.

UDP-beta-L-arabinose biosynthesis I (from UDP-alpha-D-xylose)
- UDP-L-arabinose ⇌ UDP-xylose in the cytosol. UDP-L-arabinose 4-epimerase (EC 5.1.3.5), encoded by Rectum_out_p_ctg_gfa_seq_fa_len_circular_233521_234519.

photorespiration II
- 2-Phospho-D-glycerate ⇌ 3-Phosphoglycerate in the cytosol. 2-Phospho-D-glycerate 2,3-phosphomutase (EC 5.4.2.12), encoded by Rectum_out_p_ctg_gfa_seq_fa_len_circular_61300_62796.

purine deoxyribonucleosides salvage
- H+ + ATP + dAMP ⇌ ADP + dADP in the cytosol. ATP:dAMP phosphotransferase (EC 2.7.4.3), encoded by Rectum_out_p_ctg_gfa_seq_fa_len_circular_76846_77487.
- H+ + ATP + dGMP ⇌ ADP + dGDP in the cytosol. ATP:(d)GMP phosphotransferase (EC 2.7.4.8), encoded by Rectum_out_p_ctg_gfa_seq_fa_len_circular_659135_659719.

GDP-mannose biosynthesis
- D-mannose-6-phosphate ⇌ D-Mannose1-phosphate in the cytosol. D-Mannose 6-phosphate 1,6-phosphomutase (EC 5.4.2.8, 2.7.5.7), encoded by Rectum_out_p_ctg_gfa_seq_fa_len_circular_558043_559362.

beta-(1,4)-mannan degradation
- D-mannose-6-phosphate ⇌ D-Mannose1-phosphate in the cytosol. D-Mannose 6-phosphate 1,6-phosphomutase (EC 5.4.2.8, 2.7.5.7), encoded by Rectum_out_p_ctg_gfa_seq_fa_len_circular_558043_559362.

beta-1,4-D-mannosyl-N-acetyl-D-glucosamine degradation
- D-mannose-6-phosphate ⇌ D-Mannose1-phosphate in the cytosol. D-Mannose 6-phosphate 1,6-phosphomutase (EC 5.4.2.8, 2.7.5.7), encoded by Rectum_out_p_ctg_gfa_seq_fa_len_circular_558043_559362.

pyridoxal 5'-phosphate biosynthesis I
- H2O + NAD + D-Erythrose4-phosphate ⇌ 2 H+ + NADH + 4-Phosphoerythronate in the cytosol. D-erythrose 4-phosphate:NAD+ oxidoreductase (EC 1.2.1.72), encoded by Rectum_out_p_ctg_gfa_seq_fa_len_circular_53704_54687.

pyrimidine ribonucleosides degradation
- Phosphate + Uridine ⇌ Ribose 1-phosphate + Uracil in the cytosol. Uridine:phosphate alpha-D-ribosyltransferase (EC 2.4.2.2, 2.4.2.3), encoded by Rectum_out_p_ctg_gfa_seq_fa_len_circular_193169_194347.
- Ribose 1-phosphate + 5-FU ⇌ Phosphate + 5-Fluorouridine in the cytosol. 5-fluorouridine:phosphate alpha-D-ribosyltransferase (EC 2.4.2.2, 2.4.2.3), encoded by Rectum_out_p_ctg_gfa_seq_fa_len_circular_193169_194347.

pyruvate fermentation to (S)-acetoin
- NAD + ACTN ⇌ H+ + NADH + DTYL in the cytosol. Acetoin:NAD+ oxidoreductase (EC 1.1.1.304), encoded by Rectum_out_p_ctg_gfa_seq_fa_len_circular_1004152_1003370.

glycerol degradation III
- H+ + NADH + Propanal ⇌ NAD + Optal in the cytosol. Propane-1,3-diol:NAD+ 1-oxidoreductase (EC 1.1.1.202), encoded by Rectum_out_p_ctg_gfa_seq_fa_len_circular_151793_152941.
- NAD + 1,3-Propanediol ⇌ H+ + NADH + 3-Hydroxypropanal in the cytosol. propane-1,3-diol:NAD+ 1-oxidoreductase (EC 1.1.1.202), encoded by Rectum_out_p_ctg_gfa_seq_fa_len_circular_151793_152941.

L-lysine degradation IV
- H2O + NAD + 5-Oxopentanoate ⇌ 2 H+ + NADH + Glutarate in the cytosol. glutarate-semialdehyde:NAD+ oxidoreductase (EC 1.2.1.20), encoded by Rectum_out_p_ctg_gfa_seq_fa_len_circular_154177_155604.

phenylethylamine degradation I
- H2O + NAD + alpha-Tolualdehyde ⇌ H+ + NADH + PACT in the cytosol. Phenylacetaldehyde:NAD+ oxidoreductase (EC 1.2.1.39), encoded by Rectum_out_p_ctg_gfa_seq_fa_len_circular_154177_155604.

L-phenylalanine degradation II (anaerobic)
- H2O + NAD + alpha-Tolualdehyde ⇌ H+ + NADH + PACT in the cytosol. Phenylacetaldehyde:NAD+ oxidoreductase (EC 1.2.1.39), encoded by Rectum_out_p_ctg_gfa_seq_fa_len_circular_154177_155604.

phenylethylamine degradation II
- H2O + NAD + alpha-Tolualdehyde ⇌ H+ + NADH + PACT in the cytosol. Phenylacetaldehyde:NAD+ oxidoreductase (EC 1.2.1.39), encoded by Rectum_out_p_ctg_gfa_seq_fa_len_circular_154177_155604.

styrene degradation
- H2O + NAD + alpha-Tolualdehyde ⇌ H+ + NADH + PACT in the cytosol. Phenylacetaldehyde:NAD+ oxidoreductase (EC 1.2.1.39), encoded by Rectum_out_p_ctg_gfa_seq_fa_len_circular_154177_155604.

phenylethanol degradation
- H2O + NAD + alpha-Tolualdehyde ⇌ H+ + NADH + PACT in the cytosol. Phenylacetaldehyde:NAD+ oxidoreductase (EC 1.2.1.39), encoded by Rectum_out_p_ctg_gfa_seq_fa_len_circular_154177_155604.

glycine betaine biosynthesis I (Gram-negative bacteria)
- H2O + NAD + Betaine aldehyde → 2 H+ + NADH + BET in the cytosol. p-cumic alcohol:NAD+ oxidoreductase (EC 1.2.1.8), encoded by Rectum_out_p_ctg_gfa_seq_fa_len_circular_154177_155604.
- H2O + NADP + Betaine aldehyde ⇌ 2 H+ + NADPH + BET in the cytosol. p-Cumic alcohol:NADP+ oxidoreductase (EC 1.2.1.8), encoded by Rectum_out_p_ctg_gfa_seq_fa_len_circular_154177_155604.